Folate biosynthesis in Lactiplantibacillus plantarum
Subsystem of Lactobacillus plantarum strain KLDS1.0391 (Tjmoutinho/Lactobacillus), a genome-scale metabolic model of Lactiplantibacillus plantarum. It holds 10 reactions and 8 genes.
The model file names no subsystems; reactions are grouped by the subsystem or pathway that their identifiers have in BiGG, VMH, KEGG or MetaCyc, so a group may be only a fragment of its pathway.

- Dihydroneopterin ⇌ Glycolaldehyde + 6-hydroxymethyl dihydropterin in the cytosol. 2-amino-4-hydroxy-6-(D-erythro-1,2,3-trihydroxypropyl)-7,8-dihydropteridine glycolaldehyde-lyase (EC 4.1.2.25), encoded by 1590_._465_._peg_._1917.
- ATP + 6-hydroxymethyl dihydropterin ⇌ AMP + H+ + 2-Amino-4-hydroxy-6-hydroxymethyl-7-8-dihydropteridinediphosphate in the cytosol. ATP:2-amino-4-hydroxy-6-hydroxymethyl-7,8-dihydropteridine 6'-pyrophosphotransferase (EC 2.7.6.3), encoded by 1590_._465_._peg_._1918.
- ABEE + 2-Amino-4-hydroxy-6-hydroxymethyl-7-8-dihydropteridinediphosphate → PPi + H+ + Dihydropteroate in the cytosol. 2-amino-4-hydroxy-6-hydroxymethyl-7,8-dihydropteridine-diphosphate:4-aminobenzoate 2-amino-4-hydroxydihydropteridine-6-methenyltransferase (EC 2.5.1.15), encoded by 1590_._465_._peg_._1922 or 1590_._465_._peg_._156.
- ABEE + 6-hydroxymethyl dihydropterin ⇌ H2O + Dihydropteroate in the cytosol. 2-amino-4-hydroxy-6-hydroxymethyl-7,8-dihydropteridine:4-aminobenzoate 2-amino-4-hydroxydihydropteridine-6-methenyltransferase (EC 2.5.1.15), encoded by 1590_._465_._peg_._1922 or 1590_._465_._peg_._156.
- ATP + L-Glutamate + Dihydropteroate → ADP + Phosphate + H+ + Dihydrofolate in the cytosol. 7,8-dihydropteroate:L-glutamate ligase (ADP-forming) (EC 6.3.2.12, 6.3.2.17), encoded by (1590_._465_._peg_._1920 or 1590_._465_._peg_._428) and (1590_._465_._peg_._1920 or 1590_._465_._peg_._428).
- H2O + GTP → Formamidopyrimidine nucleoside triphosphate in the cytosol. GTP 8,9-hydrolase (EC 3.5.4.16), encoded by 1590_._465_._peg_._1919 or 1590_._465_._peg_._1891.
- H2O + Formamidopyrimidine nucleoside triphosphate ⇌ Formate + H+ + 2,5-Diaminopyrimidine nucleoside triphosphate in the cytosol. formamidopyrimidine nucleoside triphosphate amidohydrolase (EC 3.5.4.16), encoded by 1590_._465_._peg_._1919 or 1590_._465_._peg_._1891.
- 2,5-Diaminopyrimidine nucleoside triphosphate ⇌ 2,5-Diamino-6-(5'-triphosphoryl-3',4'-trihydroxy-2'-oxopentyl)- amino-4-oxopyrimidine in the cytosol. 2,5-Diaminopyrimidine nucleoside triphosphate mutase (EC 3.5.4.16), encoded by 1590_._465_._peg_._1919 or 1590_._465_._peg_._1891.
- 2,5-Diamino-6-(5'-triphosphoryl-3',4'-trihydroxy-2'-oxopentyl)- amino-4-oxopyrimidine → H2O + 7,8-Dihydroneopterin 3'-triphosphate in the cytosol. 2-Amino-4-hydroxy-6-(erythro-1,2,3-trihydroxypropyl) dihydropteridine triphosphate hydrolase (EC 3.5.4.16), encoded by 1590_._465_._peg_._1919 or 1590_._465_._peg_._1891.
- ATP + L-Glutamate + Tetrahydrofolate → ADP + Phosphate + H+ + THF-L-glutamate in the cytosol. Tetrahydrofolate:L-glutamate gamma-ligase (ADP-forming) (EC 6.3.2.17), encoded by (1590_._465_._peg_._1920 or 1590_._465_._peg_._428) and (1590_._465_._peg_._1920 or 1590_._465_._peg_._428).